De Novo Triacylglycerol Biosynthesis TG(18:0/16:1(9Z)/24:0) (SMP0152299)

Organism: Bos taurus
Category: Metabolite Pathway / Metabolic
Propagated by homology from SMP0018421

Summary
A triglyceride (TG, triacylglycerol, TAG, or triacylglyceride) is an ester derived from glycerol and three fatty acids. Triglycerides are the main constituents of body fat in humans and other animals, as well as vegetable fat. They are also present in the blood to enable the bidirectional transference of adipose fat and blood glucose from the liver, and are a major component of human skin oils. (Wikipedia) De novo biosynthesis of triglycerides is also known as the phosphatidic acid pathway, and it is mainly associated with the liver and adipose tissue. All membrane-localized enzymes are coloured dark green in the image. First, dihydroxyacetone phosphate (or glycerone phosphate) from glycolysis is used by the cytosolic enzyme glycerol-3-phosphate dehydrogenase [NAD(+)] to synthesize sn-glycerol 3-phosphate. Second, the mitochondrial outer membrane enzyme glycerol-3-phosphate acyltransferase esterifies an acyl-group to the sn-1 position of sn-glycerol 3-phosphate to form 1-acyl-sn-glycerol 3-phosphate (lysophosphatidic acid or LPA). The next three steps are localized to the endoplasmic reticulum membrane. The enzyme 1-acyl-sn-glycerol-3-phosphate acyltransferase converts LPA into phosphatidic acid (1,2-diacyl-sn-glycerol 3-phosphate) by esterifying an acyl-group to the sn-2 position of the glycerol backbone. Next, magnesium-dependent phosphatidate phosphatase catalyzes the conversion of phosphatidic acid into diacylglycerol. Last, the enzyme diacylglycerol O-acyltransferase synthesizes triacylglycerol from diacylglycerol and a fatty acyl-CoA.

Reactions among these elements
1. Dihydroxyacetone phosphate + NADH => Glycerol 3-phosphate + NAD; enzyme: Glycerol-3-phosphate dehydrogenase [NAD(+)], cytoplasmic (GPD1)
2. Stearoyl-CoA + Glycerol 3-phosphate => Coenzyme A + LysoPA(18:0/0:0); enzyme: Glycerol-3-phosphate acyltransferase (GNPAT), glycerol-3-phosphate acyltransferase
3. LysoPA(18:0/0:0) + Palmitoleyl-CoA => Coenzyme A + PA(18:0/16:1(9Z)); enzyme: 1-Acyl-sn-glycerol-3-phosphate acyltransferase
4. PA(18:0/16:1(9Z)) + Water => DG(18:0/16:1(9Z)/0:0) + Phosphate; enzyme: Phosphatidate phosphatase
5. DG(18:0/16:1(9Z)/0:0) + Tetracosanoyl-CoA   => TG(18:0/16:1(9Z)/24:0) + Coenzyme A; enzyme: Diacylglycerol O-acyltransferase

Proteins
Glycerol-3-phosphate dehydrogenase [NAD(+)], cytoplasmic (GPD1, Q5EA88)

Metabolites
Coenzyme A; DG(18:0/16:1(9Z)/0:0); Dihydroxyacetone phosphate; Glycerol 3-phosphate; Hydrogen Ion; LysoPA(18:0/0:0); NAD; NADH; PA(18:0/16:1(9Z)); Palmitoleyl-CoA; Phosphate; Stearoyl-CoA; Tetracosanoyl-CoA  ; TG(18:0/16:1(9Z)/24:0); Water

References
PMID 16305752, PMID 16276094, PMID 11860120, PMID 19393038, PMID 11827942, PMID 12077321